Exchange and demand reactions in Staphylococcus aureus subsp. aureus str. Newman
Subsystem of 426430.24 (emmamglass/PATHGENN), a genome-scale metabolic model of Staphylococcus aureus subsp. aureus str. Newman. It holds 46 reactions.

Boundary reactions, cytosol, both ways: HTP; CoM; Nitrate; CoM-S-S-CoB; Sulfite; Allophanate; H2S2O3.
Boundary reactions, extracellular, both ways: L-Proline; K+; L-Tyrosine; L-Cysteine; Nicotinamide; PAN; Co2+; Phosphate; L-Tryptophan; Ca2+; L-Methionine; L-Histidine; Cytosine; L-Valine; L-Leucine; Cl-; Pyridoxol; HYXN; Na+; Fe2+; L-Isoleucine; Folate; L-Glutamate; Mn2+; Mg; Riboflavin; L-Lysine; BIOT; L-Arginine; L-Alanine; L-Asparagine; L-Aspartate; L-Glutamine; Glycine; L-Phenylalanine; L-Serine; L-Threonine; D-Glucose.
Boundary reactions, cytosol, leaves the system: Biomass.